AGORA2 Butyricicoccus nov ERR2221182: Glycine, serine, alanine, and threonine metabolism
Organism: Butyricicoccus nov ERR2221182
15 reactions and 16 genes.

1. aspartate kinase, irreversible (ASPKi)
   L-aspartate + ATP => 4-Phospho-L-aspartate + ADP  (cytosol)
   Genes: ERR2221182.contigs.RAST.CDS.2882

2. aspartate-semialdehyde dehydrogenase (ASAD), EC 1.2.1.11
   L-Aspartate 4-semialdehyde + Nicotinamide adenine dinucleotide phosphate + hydrogenphosphate <=> 4-Phospho-L-aspartate + proton + Nicotinamide adenine dinucleotide phosphate - reduced  (cytosol)
   Genes: ERR2221182.contigs.RAST.CDS.3022

3. pro-D[c]:oxygen oxidoreductase (deaminating) (D_PROHOX), EC 1.4.3.3
   O2 + D-proline => 1-pyrroline-2-carboxylate + Hydrogen peroxide + proton  (cytosol)
   Genes: ERR2221182.contigs.RAST.CDS.2179

4. homoserine dehydrogenase (NADH) (HSDx), EC 1.1.1.3
   L-homoserine + Nicotinamide adenine dinucleotide <=> L-Aspartate 4-semialdehyde + proton + Nicotinamide adenine dinucleotide - reduced  (cytosol)
   Genes: ERR2221182.contigs.RAST.CDS.2884

5. homoserine dehydrogenase (NADPH) (HSDy), EC 1.1.1.3
   L-homoserine + Nicotinamide adenine dinucleotide phosphate <=> L-Aspartate 4-semialdehyde + proton + Nicotinamide adenine dinucleotide phosphate - reduced  (cytosol)
   Genes: ERR2221182.contigs.RAST.CDS.2884

6. homoserine kinase (HSK), EC 2.7.1.39
   ATP + L-homoserine => ADP + proton + O-phosphonato-L-homoserine(2-)  (cytosol)
   Genes: ERR2221182.contigs.RAST.CDS.2883

7. Threonine Synthase (THRS), EC 4.2.3.1
   Water + O-phosphonato-L-homoserine(2-) => hydrogenphosphate + L-threonine  (cytosol)
   Genes: ERR2221182.contigs.RAST.CDS.1093

8. Threonine aldolase (THRAi)
   L-threonine => Acetaldehyde + Glycine  (cytosol)
   Genes: ERR2221182.contigs.RAST.CDS.362

9. Glycine Hydroxymethyltransferase, Reversible (GHMT2r), EC 2.1.2.1
   L-serine + 5,6,7,8-Tetrahydrofolate <=> Glycine + Water + 5,10-Methylenetetrahydrofolate  (cytosol)
   Genes: ERR2221182.contigs.RAST.CDS.2669

10. L-threonine dehydrogenase (THRD), EC 1.1.1.103
   Nicotinamide adenine dinucleotide + L-threonine => L-2-amino-3-oxobutanoic acid + proton + Nicotinamide adenine dinucleotide - reduced  (cytosol)
   Genes: ERR2221182.contigs.RAST.CDS.249

11. L-Threonine Deaminase (THRD_L), EC 4.3.1.19
   L-threonine => 2-Oxobutanoate + Ammonium  (cytosol)
   Genes: ERR2221182.contigs.RAST.CDS.1336

12. 3-Phospho-D-glycerateNAD+ 2-oxidoreductase (PGCDr), EC 1.1.1.95
   3-Phospho-D-glycerate + Nicotinamide adenine dinucleotide <=> 3-phosphonatooxypyruvate(3-) + proton + Nicotinamide adenine dinucleotide - reduced  (cytosol)
   Genes: ERR2221182.contigs.RAST.CDS.246 or ERR2221182.contigs.RAST.CDS.1262

13. Phosphoserine Transaminase (PSERT), EC 2.6.1.52
   3-phosphonatooxypyruvate(3-) + L-glutamate => 2-Oxoglutarate + O-Phospho-L-serine  (cytosol)
   Genes: ERR2221182.contigs.RAST.CDS.1263

14. Phosphoserine Phosphatase (L-Serine) (PSP_L), EC 3.1.3.3
   Water + O-Phospho-L-serine => hydrogenphosphate + L-serine  (cytosol)
   Genes: ERR2221182.contigs.RAST.CDS.1430

15. sarcosine oxidase (SARCOX), EC 1.5.3.1
   Water + O2 + Sarcosine => formaldehyde + Glycine + Hydrogen peroxide  (cytosol)
   Genes: (ERR2221182.contigs.RAST.CDS.2176 or ERR2221182.contigs.RAST.CDS.2175) and unknown gene

Genes: ERR2221182.contigs.RAST.CDS.3022, ERR2221182.contigs.RAST.CDS.2882, ERR2221182.contigs.RAST.CDS.2179, ERR2221182.contigs.RAST.CDS.2669, ERR2221182.contigs.RAST.CDS.2884, ERR2221182.contigs.RAST.CDS.2883, ERR2221182.contigs.RAST.CDS.246, ERR2221182.contigs.RAST.CDS.1262, ERR2221182.contigs.RAST.CDS.1263, ERR2221182.contigs.RAST.CDS.1430, ERR2221182.contigs.RAST.CDS.2176, ERR2221182.contigs.RAST.CDS.2175, ERR2221182.contigs.RAST.CDS.362, ERR2221182.contigs.RAST.CDS.249, ERR2221182.contigs.RAST.CDS.1336, ERR2221182.contigs.RAST.CDS.1093